adenine and adenosine salvage V in an organism or community that the file does not name
Subsystem of output_orthofinder_from_IAI1 (PaulineGHG/aucomana), a genome-scale metabolic model of an organism or community that the file does not name. It holds 3 reactions and 3 genes.

reaction | equation | compartment | EC | gene rule | PMID
adenosine deaminase | adenosine + H+ + H2O → inosine + ammonium | cytosol | - | EC042_1791 | -
inosine/guanosine kinase | inosine + ATP → H+ + IMP + ADP | cytosol | - | EC042_0515 | -
purine-nucleoside phosphorylase | adenosine + phosphate ⇌ adenine + α-D-ribose-1-phosphate | cytosol | - | EC042_4881 | -

Genes: EC042_1791, EC042_4881, EC042_0515